AGORA2 Staphylococcus aureus M0565: Histidine metabolism
Organism: Staphylococcus aureus M0565
17 reactions and 16 genes.

reaction | equation | compartment | EC | gene rule | PMID
ATP phosphoribosyltransferase | ATP + 5-Phospho-alpha-D-ribose 1-diphosphate -> Diphosphate + 1-(5-Phosphoribosyl)-ATP | cytosol | 2.4.2.17 | 1158687.3.2593_2.peg | -
phosphoribosyl-ATP pyrophosphatase | Water + 1-(5-Phosphoribosyl)-ATP -> proton + Diphosphate + 1-(5-Phosphoribosyl)-AMP | cytosol | 3.6.1.31 | 1158687.3.2585_5_4.peg | -
phosphoribosyl-AMP cyclohydrolase | Water + 1-(5-Phosphoribosyl)-AMP -> 1-(5-Phosphoribosyl)-5-[(5-phosphoribosylamino)methylideneamino]imidazole-4-carboxamide | cytosol | 3.5.4.19 | 1158687.3.2585_5_4.peg | -
1-(5-phosphoribosyl)-5-[(5-phosphoribosylamino)methylideneamino)imidazole-4-carboxamide isomerase | 1-(5-Phosphoribosyl)-5-[(5-phosphoribosylamino)methylideneamino]imidazole-4-carboxamide <-> 5-[(5-phospho-1-deoxyribulos-1-ylamino)methylideneamino]-1-(5-phosphoribosyl)imidazole-4-carboxamide | cytosol | 5.3.1.16 | 1158687.3.2587_6.peg | -
Imidazole-glycerol-3-phosphate synthase | L-glutamine + 5-[(5-phospho-1-deoxyribulos-1-ylamino)methylideneamino]-1-(5-phosphoribosyl)imidazole-4-carboxamide -> 5-Amino-1-(5-Phospho-D-ribosyl)imidazole-4-carboxamide + D-erythro-1-(Imidazol-4-yl)glycerol 3-phosphate + L-glutamate + proton | cytosol | 2.4.2.- | 1158687.3.2588_7.peg | -
imidazoleglycerol-phosphate dehydratase | D-erythro-1-(Imidazol-4-yl)glycerol 3-phosphate -> Water + 3-(Imidazol-4-yl)-2-oxopropyl phosphate | cytosol | 4.2.1.19 | 1158687.3.2589_8.peg | -
Histidinol-phosphate aminotransferase (EC 2.6.1.9) | 2-Oxoglutarate + L-Histidinol phosphate <-> L-glutamate + 3-(Imidazol-4-yl)-2-oxopropyl phosphate | cytosol | 2.6.1.9 | U1W_RS17080 and U1W_RS07340 | -
histidinol-phosphatase | Water + L-Histidinol phosphate -> L-Histidinol + hydrogenphosphate | cytosol | 3.1.3.15 | - | -
histidinol dehydrogenase | Water + L-Histidinol + 2 Nicotinamide adenine dinucleotide -> 3 proton + L-histidine + 2 Nicotinamide adenine dinucleotide - reduced | cytosol | 1.1.1.23 | 1158687.3.2591_15.peg | -
Histidase | L-histidine -> Ammonium + Urocanate | cytosol | 4.3.1.3 | U1W_RS17295 | -
Urocanase | Water + Urocanate -> 4-Imidazolone-5-propanoate | cytosol | 4.2.1.49 | U1W_RS15385 | -
Imidazolonepropionase | 4-Imidazolone-5-propanoate + Water -> N-Formimidoyl-L-glutamate + proton | cytosol | 3.5.2.7 | U1W_RS15380 | -
formimidoylglutamase | N-Formimidoyl-L-glutamate + Water + proton -> Formamide + L-glutamate | cytosol | 3.5.3.8 | U1W_RS15400 | -
L-histidinol:NAD+ oxidoreductase | L-Histidinol + Nicotinamide adenine dinucleotide <-> proton + L-Histidinal + Nicotinamide adenine dinucleotide - reduced | cytosol | - | U1W_RS17085 | -
L-histidinal:NAD+ oxidoreductase | Water + L-Histidinal + Nicotinamide adenine dinucleotide -> 2 proton + L-histidine + Nicotinamide adenine dinucleotide - reduced | cytosol | - | U1W_RS17085 | -
Imidazole Acetaldeyde Dehydrogenase | Water + imidazole-4-acetaldehyde + Nicotinamide adenine dinucleotide -> 2 proton + imidazol-4-ylacetate + Nicotinamide adenine dinucleotide - reduced | cytosol | 1.2.1.3 | U1W_RS13450 or U1W_RS14360 | -
iad[c] amidohydrolase | Water + Indole-3-acetamide -> indole-3-acetate + Ammonium | cytosol | 3.5.1.4 | U1W_RS13900 | -

Genes: 1158687.3.2593_2.peg, U1W_RS15400, U1W_RS17295, 1158687.3.2591_15.peg, U1W_RS17085, U1W_RS17080, U1W_RS07340, 1158687.3.2588_7.peg, 1158687.3.2589_8.peg, U1W_RS13450, U1W_RS14360, U1W_RS13900, U1W_RS15380, 1158687.3.2585_5_4.peg, 1158687.3.2587_6.peg, U1W_RS15385